Mannose/Mannitol, Fructose and Sorbose/Sorbitol metabolism in an organism or community that the file does not name
Subsystem of A. niger genome-scale model (opencobra/cobratoolbox), a genome-scale metabolic model of an organism or community that the file does not name. It holds 14 reactions.

reaction | equation | compartment | EC | gene rule | PMID
195: Hexokinase (hxk) (mannokinase) | ATP + D-Mannose -> ADP + D-Mannose 6-phosphate | cytoplasm | 2.7.1.1 | - | -
196: Mannose-6-phosphate isomerase | D-Mannose 6-phosphate <-> beta-D-Fructose 6-phosphate | cytoplasm | 5.3.1.8 | - | -
198: Mannitol-1-phosphate 5-dehydrogenase | beta-D-Fructose 6-phosphate + NADH <-> D-Mannitol 1-phosphate + NAD(+) | cytoplasm | 1.1.1.17 | - | -
199: Mannitol-1-phosphatase (Mannitol-1-phosphate phosphatase) | H2O + D-Mannitol 1-phosphate -> D-Mannitol + Orthophosphate | cytoplasm | 3.1.3.22 | - | -
200: Mannitol 2-dehydrogenase (NADP+) | D-Mannitol + NADP(+) <-> D-Fructose + NADPH | cytoplasm | 1.1.1.138 | - | -
197: Hexokinase (hxk) | ATP + D-Fructose -> ADP + beta-D-Fructose 6-phosphate | cytoplasm | 2.7.1.1 | - | -
204: 6-Phosphofructo-2-kinase (Phosphofructokinase 2) | ATP + beta-D-Fructose 6-phosphate -> ADP + D-Fructose 2,6-bisphosphate | cytoplasm | 2.7.1.105 | - | -
205: D-Fructose-2,6-bisphosphate 2-phosphohydrolase | D-Fructose 2,6-bisphosphate + H2O -> beta-D-Fructose 6-phosphate + Orthophosphate | cytoplasm | 3.1.3.46 | - | -
208: Sorbitol (glucitol) dehydrogenase (NAD+) | NAD(+) + D-Sorbitol <-> D-Fructose + NADH | cytoplasm | 1.1.1.9 | - | -
201: Mannitol kinase | ATP + D-Mannitol -> ADP + D-Mannitol 1-phosphate | cytoplasm | 3.1.3.22 | - | -
206: L-Iditol 2-dehydrogenase (NAD-dependent sorbitol dehydrogenase) | L-Iditol + NAD(+) -> NADH + L-Sorbose | cytoplasm | 1.1.1.14 | - | -
207: D-Sorbitol dehydrogenase (acceptor) | NADH + L-Sorbose -> NAD(+) + D-Sorbitol | cytoplasm | 1.1.99.21 | - | -
202: Phosphomannomutase | alpha-D-Mannose 1-phosphate <-> D-Mannose 6-phosphate | cytoplasm | 5.4.2.8 | - | -
203: Mannose-1-phosphate guanylyltransferase | GTP + alpha-D-Mannose 1-phosphate -> GDP-mannose + Pyrophosphate | cytoplasm | 2.7.7.13 | - | -